Murein Biosynthesis in an organism or community that the file does not name
Subsystem of GCF_964246375.1 (pascalaldo/bigg_models_data), a genome-scale metabolic model of an organism or community that the file does not name. It holds 11 reactions and 6 genes.
The model file names no subsystems; reactions are grouped by the subsystem or pathway that their identifiers have in BiGG, VMH, KEGG or MetaCyc, so a group may be only a fragment of its pathway.

- H2O + Two linked disacharide pentapeptide and tripeptide murein units (uncrosslinked, middle of chain) → D-Alanine + Two linked disacharide tetrapeptide and tripeptide murein units (uncrosslinked, middle of chain) in the periplasm. Murein D,D-carboxypeptidase (murein5p3p) (periplasm) (EC 3.4.16.4), encoded by CLOINNGCF_964246375_16070.
- 2 Undecaprenyl-diphospho-N-acetylmuramoyl-(N-acetylglucosamine)-L-ala-D-glu-meso-2,6-diaminopimeloyl-D-ala-D-ala [cytosol] → 2 H+ [cytosol] + Two linked disacharide pentapeptide murein units (uncrosslinked, middle of chain) [periplasm] + 2 Undecaprenyl diphosphate [cytosol]. Murein polymerizing transglycosylase, encoded by CLOINNGCF_964246375_04695 or CLOINNGCF_964246375_07365 or CLOINNGCF_964246375_19650 or CLOINNGCF_964246375_21200 or CLOINNGCF_964246375_21625 or (CLOINNGCF_964246375_04695 and CLOINNGCF_964246375_19650) or (CLOINNGCF_964246375_07365 and CLOINNGCF_964246375_21625) or (CLOINNGCF_964246375_19650 and CLOINNGCF_964246375_21625).
- Two linked disacharide pentapeptide murein units (uncrosslinked, middle of chain) → D-Alanine + Two disacharide linked murein units, pentapeptide crosslinked tetrapeptide (A2pm->D-ala) (middle of chain) in the periplasm. Murein crosslinking transpeptidase 1A:(A2pm->D-ala) (periplasm), encoded by CLOINNGCF_964246375_04695 or CLOINNGCF_964246375_21625.
- H2O + Two disacharide linked murein units, pentapeptide crosslinked tetrapeptide (A2pm->D-ala) (middle of chain) → D-Alanine + Two disacharide linked murein units, tetrapeptide corsslinked tetrapeptide (A2pm->D-ala) (middle of chain) in the periplasm. Murein D,D-carboxypeptidase (murein5px4p) (periplasm) (EC 3.4.16.4), encoded by CLOINNGCF_964246375_16070.
- Two linked disacharide pentapeptide murein units (uncrosslinked, middle of chain) → D-Alanyl-D-alanine + Two disacharide linked murein units, pentapeptide corsslinked tripeptide (A2pm->A2pm) (middle of chain) in the periplasm. Murein crosslinking transpeptidase 1B:(A2pm->A2pm) (periplasm), encoded by CLOINNGCF_964246375_04695 or CLOINNGCF_964246375_21625.
- H2O + Two linked disacharide pentapeptide murein units (uncrosslinked, middle of chain) → D-Alanine + Two linked disacharide pentapeptide and tetrapeptide murein units (uncrosslinked, middle of chain) in the periplasm. Murein D,D-carboxypeptidase (murein5p5p) (periplasm) (EC 3.4.16.4), encoded by CLOINNGCF_964246375_16070.
- H2O + Two linked disacharide pentapeptide and tetrapeptide murein units (uncrosslinked, middle of chain) → D-Alanine + Two linked disacharide tetrapeptide murein units (uncrosslinked, middle of chain) in the periplasm. Murein D,D-carboxypeptidase (murein5p4p) (periplasm) (EC 3.4.16.4), encoded by CLOINNGCF_964246375_16070.
- H2O + Two linked disacharide tetrapeptide murein units (uncrosslinked, middle of chain) → D-Alanine + Two linked disacharide tetrapeptide and tripeptide murein units (uncrosslinked, middle of chain) in the periplasm. Murein L,D-carboxypeptidase (murein4p4p) (periplasm) (EC 3.4.17.13), no gene assigned.
- Two linked disacharide pentapeptide murein units (uncrosslinked, middle of chain) [periplasm] + Undecaprenyl-diphospho-N-acetylmuramoyl-(N-acetylglucosamine)-L-ala-D-glu-meso-2,6-diaminopimeloyl-D-ala-D-ala [cytosol] → H+ [cytosol] + Three linked disacharide pentapeptide murein units (uncrosslinked, middle of chain) [periplasm] + Undecaprenyl diphosphate [cytosol]. Murein polymerizing transglycosylase 2 (three linked units), encoded by CLOINNGCF_964246375_04695 or CLOINNGCF_964246375_07365 or CLOINNGCF_964246375_19650 or CLOINNGCF_964246375_21625 or (CLOINNGCF_964246375_04695 and CLOINNGCF_964246375_19650) or (CLOINNGCF_964246375_07365 and CLOINNGCF_964246375_21625) or (CLOINNGCF_964246375_19650 and CLOINNGCF_964246375_21625).
- Three linked disacharide pentapeptide murein units (uncrosslinked, middle of chain) → 2 D-Alanine + Three disacharide linked murein units (pentapeptide crosslinked tetrapeptide (A2pm->D-ala) tetrapeptide corsslinked tetrapeptide (A2pm->D-ala)) (middle of chain) in the periplasm. Murein crosslinking transpeptidase 1A:(A2pm->D-ala) (periplasm), encoded by CLOINNGCF_964246375_04695 or CLOINNGCF_964246375_21625.
- H2O + Three disacharide linked murein units (pentapeptide crosslinked tetrapeptide (A2pm->D-ala) tetrapeptide corsslinked tetrapeptide (A2pm->D-ala)) (middle of chain) → D-Alanine + Three disacharide linked murein units (tetrapeptide crosslinked tetrapeptide (A2pm->D-ala) & tetrapeptide corsslinked tetrapeptide (A2pm->D-ala)) (middle of chain) in the periplasm. Murein D,D-carboxypeptidase (murein5px4px4p) (periplasm) (EC 3.4.16.4), encoded by CLOINNGCF_964246375_16070.

Genes: CLOINNGCF_964246375_04695, CLOINNGCF_964246375_21625, CLOINNGCF_964246375_16070, CLOINNGCF_964246375_07365, CLOINNGCF_964246375_19650, CLOINNGCF_964246375_21200